Vitamin D metabolism in Homo sapiens
Subsystem of blankName (saracardoso/Metabolic_Models), a genome-scale metabolic model of Homo sapiens. It holds 28 reactions and 10 genes.

1. MAR02117, EC 1.14.13.-
   H+ + NADPH + O2 + vitamin D3 → calcidiol + H2O + NADP+  (mitochondria)
   Genes: CYP2E1 or CYP27A1
   Evidence: PMID 7937829

2. MAR02138, EC 1.14.13.126
   calcidiol + H+ + NADPH + O2 → (24R)-24,25-dihydroxycalciol + H2O + NADP+  (mitochondria)
   Genes: CYP24A1
   Evidence: PMID 12466393, 12485911

3. MAR02140, EC 1.14.13.126
   (24R)-24,25-dihydroxycalciol + H+ + NADH + O2 → calcitetrol + H2O + NAD+  (mitochondria)
   Genes: CYP24A1 Closed in the default model.

4. MAR02143, EC 1.14.13.-
   calcitetrol + H+ + NADPH + O2 → 24-oxo-1alpha,25-dihydroxyvitamin D3 + 2 H2O + NADP+  (mitochondria)
   Genes: COQ6 or CYP2E1 or CYP4V2

5. MAR02145, EC 1.14.13.-
   24-oxo-1alpha,25-dihydroxyvitamin D3 + H+ + NADPH + O2 → 24-oxo-1alpha,23,25-trihydroxyvitamin D3 + H2O + NADP+  (mitochondria)
   Genes: COQ6 or CYP2E1 or CYP4V2
   Evidence: PMID 11012668

6. MAR08006
   (24R)-24,25-dihydroxycalciol + H+ + NADPH + O2 → calcitetrol + H2O + NADP+  (mitochondria)

7. RE1309M, EC 3.4.24.16
   (24R)-24,25-dihydroxycalciol + H+ + NADH + O2 → 23S,25,26-trihydroxyvitamin D3 + H2O + NAD+  (mitochondria)
   Genes: CYP24A1
   Evidence: PMID 11012668

8. MAR02134, EC 1.14.13.-
   23S,25,26-trihydroxyvitamin D3 + O2 → 25-hydroxyvitamin D3-26,23-lactol + H2O2  (mitochondria)
   Genes: COQ6 or CYP2E1 or CYP4V2
   Evidence: PMID 11012668

9. MAR02136, EC 1.14.13.-
   25-hydroxyvitamin D3-26,23-lactol + O2 → 25-hydroxyvitamin D3-26,23-lactone + H2O2  (mitochondria)
   Genes: COQ6 or CYP2E1 or CYP4V2
   Evidence: PMID 11012668

10. MAR08008
   calcidiol + H+ + NADPH + O2 → calcitriol + H2O + NADP+  (mitochondria)
   Genes: LRP2 and CUBN and CYP27B1 and GC Closed in the default model.

11. MAR02130, EC 1.14.13.-
   23s,25-dihydroxyvitamin D3 + H2O + NADP+ → calcidiol + H+ + NADPH + O2  (mitochondria)
   Genes: COQ6 or CYP2E1 or CYP4V2
   Evidence: PMID 11012668 Closed in the default model.

12. MAR02132, EC 1.14.13.-
   23s,25-dihydroxyvitamin D3 + H+ + NADH + O2 → 23S,25,26-trihydroxyvitamin D3 + H2O + NAD+  (mitochondria)
   Genes: COQ6 or CYP2E1 or CYP4V2
   Evidence: PMID 11012668 Closed in the default model.

13. MAR07996, EC 1.14.13.15
   H+ + NADPH + O2 + vitamin D2 → 25-hydroxyvitamin D2 + H2O + NADP+  (mitochondria)
   Genes: CYP27A1

14. MAR07999, EC 1.14.13.126
   25-hydroxyvitamin D2 + H+ + NADPH + O2 → 24R,25-dihyoxyvitamin D2 + H2O + NADP+  (mitochondria)
   Genes: CYP24A1

15. MAR08004
   25-hydroxyvitamin D2 + H+ + NADPH + O2 → 1-alpha,25-dihydroxyvitamin D2 + H2O + NADP+  (mitochondria)
   Genes: LRP2 and CUBN and CYP27B1 and GC Closed in the default model.

16. MAR08011
   previtamin D3 → provitamin D3  (cytosol) Closed in the default model.

17. MAR02114
   provitamin D3 → vitamin D3  (cytosol)

18. MAR02115, EC 1.14.13.159
   H+ + NADPH + O2 + vitamin D3 → calcidiol + H2O + NADP+  (cytosol)
   Genes: CYP2R1
   Evidence: PMID 15465040, 7937829

19. MAR02118, EC 1.14.13.13
   calcidiol + H+ + NADPH + O2 → calcitriol + H2O + NADP+  (cytosol)
   Genes: LRP2 and CUBN and CYP27B1 and GC
   Evidence: PMID 11856765, 12855575

20. MAR02129, EC 1.14.13.-
   calcidiol + H+ + NADPH + O2 → 23s,25-dihydroxyvitamin D3 + H2O + NADP+  (cytosol)
   Genes: COQ6 or CYP2E1 or CYP4V2
   Evidence: PMID 11012668

21. MAR02131, EC 1.14.13.-
   23s,25-dihydroxyvitamin D3 + H+ + NADH + O2 → 23S,25,26-trihydroxyvitamin D3 + H2O + NAD+  (cytosol)
   Genes: COQ6 or CYP2E1 or CYP4V2
   Evidence: PMID 11012668

22. MAR02133, EC 1.14.13.-
   23S,25,26-trihydroxyvitamin D3 + O2 → 25-hydroxyvitamin D3-26,23-lactol + H2O2  (cytosol)
   Genes: COQ6 or CYP2E1 or CYP4V2
   Evidence: PMID 11012668

23. MAR02135, EC 1.14.13.-
   25-hydroxyvitamin D3-26,23-lactol + O2 → 25-hydroxyvitamin D3-26,23-lactone + H2O2  (cytosol)
   Genes: COQ6 or CYP2E1 or CYP4V2
   Evidence: PMID 11012668

24. MAR02137, EC 1.14.13.126
   calcidiol + H+ + NADPH + O2 → (24R)-24,25-dihydroxycalciol + H2O + NADP+  (cytosol)
   Genes: CYP24A1
   Evidence: PMID 12466393, 12485911

25. MAR02139, EC 1.14.13.126
   (24R)-24,25-dihydroxycalciol + H+ + NADH + O2 → calcitetrol + H2O + NAD+  (cytosol)
   Genes: CYP24A1

26. MAR02142, EC 1.14.13.-
   calcitetrol + H+ + NADPH + O2 → 24-oxo-1alpha,25-dihydroxyvitamin D3 + 2 H2O + NADP+  (cytosol)
   Genes: COQ6 or CYP2E1 or CYP4V2

27. MAR02144, EC 1.14.13.-
   24-oxo-1alpha,25-dihydroxyvitamin D3 + H+ + NADPH + O2 → 24-oxo-1alpha,23,25-trihydroxyvitamin D3 + H2O + NADP+  (cytosol)
   Genes: COQ6 or CYP2E1 or CYP4V2
   Evidence: PMID 11012668

28. MAR08014
   previtamin D3 → vitamin D3  (cytosol) Closed in the default model.